One subsystem of AGORA2 Neisseria mucosa ATCC 25996, a genome-scale metabolic model of Neisseria mucosa ATCC 25996, version 2.01: 16 reactions and 6 genes.
Reactions are grouped by the subsystem they have in other AGORA2 strains.

- L-alanine + H+ + Pimeloyl-CoA <-> 8-Amino-7-oxononanoate + CO2 + CoA in the cytoplasm. 8-amino-7-oxononanoate synthase (EC 2.3.1.47), no gene assigned. MetaNetX MNXR733.
- 8-Amino-7-oxononanoate + S-Adenosyl-L-methionine <-> S-Adenosyl-4-methylthio-2-oxobutanoate + 7,8-Diaminononanoate in the cytoplasm. adenosylmethionine-8-amino-7-oxononanoate transaminase (EC 2.6.1.62), encoded by 546266.6.586.peg. MetaNetX MNXR700.
- ATP + CO2 + 7,8-Diaminononanoate -> ADP + Dethiobiotin + 3 H+ + phosphate in the cytoplasm. dethiobiotin synthase (EC 6.3.3.3), encoded by 546266.6.585.peg. MetaNetX MNXR1455.
- S-Adenosyl-L-methionine + Dethiobiotin + Sulfur -> Biotin + 5-Deoxyadenosine + H+ + L-methionine in the cytoplasm. Biotin synthase (EC 2.8.1.6), encoded by 546266.6.1101.peg. MetaNetX MNXR81823.
- L-alanine + H+ + Pimeloyl-ACP <-> 8-Amino-7-oxononanoate + acyl carrier protein + CO2 in the cytoplasm. 8-amino-7-oxononanoate synthase (pimeloyl-ACP) (EC 2.3.1.47), no gene assigned.
- Holocarboxylase (biotin covalent bound to Lys residue of apoC) + ATP + Bicarbonate -> ADP + Carboxybiotin-carboxyl-carrier protein + H+ + phosphate in the cytoplasm. biotin-carboxyl-carrier-protein:carbon-dioxide ligase (ADP-forming), encoded by g.2185.peg.2022 and unknown gene and g.2185.peg.2330 and unknown gene.
- S-Adenosyl-L-methionine + Malonyl-CoA -> S-Adenosyl-L-homocysteine + Malonyl-CoA methyl ester in the cytoplasm. Malonyl-CoA methyltransferase BioC (EC 2.1.1.197), no gene assigned.
- H+ + Malonyl-[acyl-carrier protein] + Malonyl-CoA methyl ester -> 3-ketoglutaryl-ACP methyl ester + CO2 + CoA in the cytoplasm. Malonyl-CoA condensation catalyzed by FabH, no gene assigned.
- 3-ketoglutaryl-ACP methyl ester + H+ + NADPH -> 3-hydroxyglutaryl-ACP methyl ester + NADP+ in the cytoplasm. 3-ketoacyl-ACP-reductase (FabG), no gene assigned.
- 3-hydroxyglutaryl-ACP methyl ester -> Enoylglutaryl-ACP methyl ester + H2O in the cytoplasm. 3-hydroxyacyl-ACP-dehydratase (FabZ), no gene assigned.
- Enoylglutaryl-ACP methyl ester + H+ + NADPH -> Glutaryl-ACP methyl ester + NADP+ in the cytoplasm. Enoyl-ACP-reductase (FabI), no gene assigned.
- Glutaryl-ACP methyl ester + H+ + Malonyl-[acyl-carrier protein] -> 3-ketopimeloyl-ACP methyl ester + acyl carrier protein + CO2 in the cytoplasm. Glutaryl-ACP condensation catalyzed by FabB or FabF, no gene assigned.
- 3-ketopimeloyl-ACP methyl ester + H+ + NADPH -> 3-hydroxypimeloyl-ACP methyl ester + NADP+ in the cytoplasm. 3-ketoacyl-ACP-reductase (FabG), no gene assigned.
- 3-hydroxypimeloyl-ACP methyl ester -> Enoylpimeloyl-ACP methyl ester + H2O in the cytoplasm. 3-hydroxyacyl-ACP-dehydratase (FabZ), no gene assigned.
- Enoylpimeloyl-ACP methyl ester + H+ + NADPH -> NADP+ + Pimeloyl-ACP methyl ester in the cytoplasm. Enoyl-ACP-reductase (FabI), no gene assigned.
- H2O + Pimeloyl-ACP methyl ester -> H+ + methanol + Pimeloyl-ACP in the cytoplasm. Cleavage of ester from pimeloyl-ACP methyl ester (BioH) (EC 3.1.1.85), encoded by 546266.6.799_4.peg.

Subsystem: Biotin metabolism